Cardiolipin Biosynthesis CL(18:0/22:5(7Z,10Z,13Z,16Z,19Z)/18:1(9Z)/22:5(7Z,10Z,13Z,16Z,19Z)) (SMP0069804, PW070818)

Organism: Mus musculus
Category: Metabolic

Description:
Cardiolipin (CL) is an important component of the inner mitochondrial membrane where it constitutes about 20% of the total lipid composition. It is essential for the optimal function of numerous enzymes that are involved in mitochondrial energy metabolism (Wikipedia). Cardiolipin biosynthesis occurs mainly in the mitochondria, but there also exists an alternative synthesis route for CDP-diacylglycerol that takes place in the endoplasmic reticulum. This second route may supplement this pathway. All membrane-localized enzymes are coloured dark green in the image. First, dihydroxyacetone phosphate (or glycerone phosphate) from glycolysis is used by the cytosolic enzyme glycerol-3-phosphate dehydrogenase [NAD(+)] to synthesize sn-glycerol 3-phosphate. Second, the mitochondrial outer membrane enzyme glycerol-3-phosphate acyltransferase esterifies an acyl-group to the sn-1 position of sn-glycerol 3-phosphate to form 1-acyl-sn-glycerol 3-phosphate (lysophosphatidic acid or LPA). Third, the enzyme 1-acyl-sn-glycerol-3-phosphate acyltransferase converts LPA into phosphatidic acid (PA or 1,2-diacyl-sn-glycerol 3-phosphate) by esterifying an acyl-group to the sn-2 position of the glycerol backbone. PA is then transferred to the inner mitochondrial membrane to continue cardiolipin synthesis. Fourth, magnesium-dependent phosphatidate cytidylyltransferase catalyzes the conversion of PA into CDP-diacylglycerol. Fifth, CDP-diacylglycerol--glycerol-3-phosphate 3-phosphatidyltransferase synthesizes phosphatidylglycerophosphate (PGP). Sixth, phosphatidylglycerophosphatase and protein-tyrosine phosphatase dephosphorylates PGP to form phosphatidylglycerol (PG). Last, cardiolipin synthase catalyzes the synthesis of cardiolipin by transferring a phosphatidyl group from a second CDP-diacylglycerol to PG. It requires a divalent metal cation cofactor.

Reactions and transport:
1. NADH + Dihydroxyacetone phosphate + Hydrogen Ion => NAD + Glycerol 3-phosphate; enzyme: Glycerol-3-phosphate dehydrogenase [NAD(+)], cytoplasmic (Gpd1)
2. Stearoyl-CoA + Glycerol 3-phosphate => Coenzyme A + LPA(18:0/0:0); enzyme: Glycerol-3-phosphate acyltransferase 1, mitochondrial (Gpam)
3. Clupanodonoyl-CoA + LPA(18:0/0:0) => Coenzyme A + PA(18:0/22:5(7Z,10Z,13Z,16Z,19Z)); enzyme: 1-acyl-sn-glycerol-3-phosphate acyltransferase epsilon (Agpat5)
4. Transport: PA(18:0/22:5(7Z,10Z,13Z,16Z,19Z)) [Mitochondrial Outer Membrane] => PA(18:0/22:5(7Z,10Z,13Z,16Z,19Z)) [Mitochondrial Inner Membrane]
5. PA(18:0/22:5(7Z,10Z,13Z,16Z,19Z)) + Cytidine triphosphate => CDP-DG(18:0/22:5(7Z,10Z,13Z,16Z,19Z)) + Pyrophosphate; enzyme: Phosphatidate cytidylyltransferase 2 (Cds2); EC 2.7.7.41
6. CDP-DG(18:0/22:5(7Z,10Z,13Z,16Z,19Z)) + Glycerol 3-phosphate => Cytidine monophosphate + PGP(18:0/22:5(7Z,10Z,13Z,16Z,19Z)); enzyme: CDP-diacylglycerol--glycerol-3-phosphate 3-phosphatidyltransferase, mitochondrial (Pgs1); EC 2.7.8.5
7. Water + PGP(18:0/22:5(7Z,10Z,13Z,16Z,19Z)) => PG(18:0/22:5(7Z,10Z,13Z,16Z,19Z)) + Phosphate; enzyme: Phosphatidylglycerophosphatase and protein-tyrosine phosphatase 1 (Ptpmt1)
8. PG(18:0/22:5(7Z,10Z,13Z,16Z,19Z)) + CDP-DG(18:1(9Z)/22:5(7Z,10Z,13Z,16Z,19Z)) => Cytidine monophosphate + CL(18:0/22:5(7Z,10Z,13Z,16Z,19Z)/18:1(9Z)/22:5(7Z,10Z,13Z,16Z,19Z)); enzyme: Cardiolipin synthase (CMP-forming) (Crls1)

Linked pathways:
Glycolysis via Dihydroxyacetone phosphate

Proteins:
Glycerol-3-phosphate acyltransferase 1, mitochondrial (Gpam, Q61586); Phosphatidylglycerophosphatase and protein-tyrosine phosphatase 1 (Ptpmt1, Q66GT5); CDP-diacylglycerol--glycerol-3-phosphate 3-phosphatidyltransferase, mitochondrial (Pgs1, Q8BHF7); Phosphatidate cytidylyltransferase 2 (Cds2, Q99L43); 1-acyl-sn-glycerol-3-phosphate acyltransferase epsilon (Agpat5, Q9D1E8); Cardiolipin synthase (CMP-forming) (Crls1, Q80ZM8); Glycerol-3-phosphate dehydrogenase [NAD(+)], cytoplasmic (Gpd1, P13707)

Metabolites:
CDP-DG(18:0/22:5(7Z,10Z,13Z,16Z,19Z)); CDP-DG(18:1(9Z)/22:5(7Z,10Z,13Z,16Z,19Z)); CL(18:0/22:5(7Z,10Z,13Z,16Z,19Z)/18:1(9Z)/22:5(7Z,10Z,13Z,16Z,19Z)); Clupanodonoyl-CoA; Coenzyme A; Cytidine monophosphate; Cytidine triphosphate; Dihydroxyacetone phosphate; Glycerol 3-phosphate; Hydrogen Ion; LPA(18:0/0:0); NAD; NADH; PA(18:0/22:5(7Z,10Z,13Z,16Z,19Z)); PG(18:0/22:5(7Z,10Z,13Z,16Z,19Z)); PGP(18:0/22:5(7Z,10Z,13Z,16Z,19Z)); Phosphate; Pyrophosphate; Stearoyl-CoA; Water